Gut microbiome atlas model msp_0596: Reactions with no subsystem (part 1 of 3)
Organism: Clostridiales bacterium UBA4696 (metagenomic species pangenome msp_0596)
493 reactions.

- NADH + H+ + CoA-disulfide -> NAD + 2 CoA in the cytosol. CoA:NAD+ oxidoreductase (EC 1.8.1.14), no gene assigned.
- Phosphate + PPi -> H2O + Triphosphate in the cytosol. Triphosphate phosphohydrolase (EC 3.6.1.25, 3.6.1.1), no gene assigned.
- ADP + H+ + Triphosphate -> ATP + PPi in the cytosol. ATP:polyphosphate phosphotransferase (EC 2.7.4.1), no gene assigned.
- AMP + H+ + Triphosphate <-> ADP + PPi in the cytosol. adenylate kinase (Inorganic triphosphate) (EC 2.7.4.3), no gene assigned.
- H2O + Adenosine 3-5-bisphosphate -> Phosphate + AMP + H+ in the cytosol. Adenosine 3',5'-bisphosphate 3'(2')-phosphohydrolase (EC 3.1.3.7), no gene assigned.
- NH3 + S-Inosyl-L-homocysteine -> H2O + S-Adenosyl-homocysteine + H+ in the cytosol. S-Adenosyl-L-homocysteine aminohydrolase (EC 3.5.4.28), no gene assigned.
- 2 S-Adenosyl-L-methionine + 2 H+ + Uroporphyrin III <-> 2 S-Adenosyl-homocysteine + Sirohydrochlorin in the cytosol. S-Adenosyl-L-methionine:uroporphyrin-III C-methyltransferase (EC 2.1.1.107), no gene assigned.
- 2 S-Adenosyl-L-methionine + UroporphyrinogenIII <-> 2 S-Adenosyl-homocysteine + 4 H+ + Sirohydrochlorin in the cytosol. uroporphyrinogen methyltransferase (EC 2.1.1.107), no gene assigned.
- Fe2+ + Sirohydrochlorin <-> 2 H+ + Siroheme in the cytosol. sirohydrochlorin ferrochelatase, no gene assigned.
- 54.613 H2O + 59.98 ATP + 0.001787 NAD + 4.5e-05 NADH + 0.000335 NADPH + 0.000112 NADP + 0.000168 CoA + 0.01128 NH3 + 0.000223 FAD + 0.000223 Pyridoxal phosphate + 0.000223 S-Adenosyl-L-methionine + 0.000279 Acetyl-CoA + 0.2557 L-Glutamate + 0.000223 Heme + 0.003008 Mn2+ + 0.5953 Glycine + 0.003008 Zn2+ + 0.4991 L-Alanine + 0.2091 GTP + 0.3334 L-Lysine + 0.2342 L-Aspartate + 0.000223 GSH + 0.00376 Sulfate + 0.2874 L-Arginine + 0.1298 CTP + 0.2557 L-Glutamine + 0.2097 L-Serine + 0.000223 TPP + 0.003008 Cu2+ + 0.1493 L-Methionine + 0.1401 UTP + 0.004512 Ca2+ + 0.05523 L-Tryptophan + 0.18 L-Phenylalanine + 0.134 L-Tyrosine + 3.1e-05 Malonyl-CoA + 9.8e-05 Succinyl-CoA + 0.08899 L-Cysteine + 0.000223 Tetrahydrofolate + 0.004512 Cl- + 0.4378 L-Leucine + 0.02481 dATP + 0.03327 Putrescine + 0.0921 L-Histidine + 0.000223 5-10-Methylenetetrahydrofolate + 0.2148 L-Proline + 0.2342 L-Asparagine + 0.003008 Co2+ + 0.4119 L-Valine + 0.2465 L-Threonine + 0.000223 10-Formyltetrahydrofolate + 0.000223 Chorismate + 0.000223 Riboflavin + 0.02561 dGTP + 0.007519 Mg + 0.006744 Spermidine + 0.2823 L-Isoleucine + 0.000223 5-Methyltetrahydrofolate + 0.02561 dCTP + 0.02481 TTP + 0.000223 Siroheme + 5.5e-05 Bactoprenyl diphosphate + 0.006767 Fe2+ + 0.006767 fe3 + 0.001345 two linked disacharide tripeptide murein units (uncrosslinked, middle of chain) + 0.000605 two disacharide linked murein units, tripeptide crosslinked tetrapeptide (A2pm->D-ala) (middle of chain) + 0.005381 two linked disacharide tetrapeptide murein units (uncrosslinked, middle of chain) + 0.005448 two disacharide linked murein units, tetrapeptide corsslinked tetrapeptide (A2pm->D-ala) (middle of chain) + 0.000673 three disacharide linked murein units (tetrapeptide crosslinked tetrapeptide (A2pm->D-ala) & tetrapeptide corsslinked tetrapeptide (A2pm->D-ala)) (middle of chain) -> 59.81 ADP + 58.8062 Phosphate + 0.7498 PPi + 59.81 H+ + Biomass in the cytosol. Biomass_Bacteria, no gene assigned.
- H2O + H+ + 2,3-Diaminopropionate -> 2 NH3 + Pyruvate in the cytosol. 2,3-Diaminopropionate ammonia-lyase (EC 4.3.1.15), no gene assigned.
- H2O + Cystathionine <-> NH3 + Pyruvate + Homocysteine in the cytosol. Cystathionine L-homocysteine-lyase (deaminating) (EC 4.4.1.8), no gene assigned.
- Pyruvate + H+ + Lipoamide -> CO2 + S-Acetyldihydrolipoamide in the cytosol. pyruvate:[dihydrolipoyllysine-residue (EC 1.2.4.1), no gene assigned.
- TPP + ALCTT <-> Pyruvate + 2-Hydroxyethyl-ThPP in the cytosol. 2-Acetolactate pyruvate-lyase (carboxylating) (EC 2.2.1.6), no gene assigned.
- CoA + Pyruvate + Oxidizedferredoxin -> CO2 + Acetyl-CoA + H+ + Reducedferredoxin in the cytosol. rxn05938 (EC 1.2.7.1), no gene assigned.
- Acetyl-CoA + Citrate <-> Acetate + (3S)-Citryl-CoA in the cytosol. Acetyl-CoA:citrate CoA-transferase (EC 2.8.3.10), no gene assigned.
- Selenocysteine + O-Acetylhomoserine <-> Acetate + H+ + Selenocystathionine in the cytosol. O-Acetylhomoserine succinate-lyase (adding cysteine) (EC 2.5.1.48), no gene assigned.
- ATP + Acetate + H+ + Citrate (pro-3S)-lyase (thiol form) <-> PPi + AMP + Citrate (pro-3S)-lyase (acetyl form) in the cytosol. Acetate:citrate-(pro-3S)-lyase(thiol-form) ligase (AMP-forming) (EC 6.2.1.22), no gene assigned.
- Malonate + Acetyl-ACP <-> Acetate + Malonyl-acyl-carrierprotein- in the cytosol. acetyl-[acyl-carrier-protein]: malonateS-[acyl-carrier-protein]transferase (EC 2.3.1.187), no gene assigned.
- H2O + Selenocystathionine <-> NH3 + 2-Oxobutyrate + Selenocysteine in the cytosol. Selenocystathionine Lysteine-lyase (deaminating) (EC 4.4.1.1), no gene assigned.
- 2-Oxobutyrate + 2-Hydroxyethyl-ThPP -> TPP + 2-Aceto-2-hydroxybutanoate in the cytosol. (S)-2-Aceto-2-hydroxybutanoate pyruvate-lyase (carboxylating) (EC 2.2.1.6), no gene assigned.
- TPP + D-Xylulose5-phosphate <-> Glyceraldehyde3-phosphate + 2-(1,2-Dihydroxyethyl)-TPP in the cytosol. D-xylulose-5-phosphate:thiamin diphosphate (EC 2.2.1.1, 2.2.1.3), no gene assigned.
- H2O + Pyruvate + Glyceraldehyde3-phosphate -> Phosphate + CO2 + 1-Deoxy-D-xylulose in the cytosol. Hypothetical enzyme, no gene assigned.
- L-Tyrosine + L-Cysteine + 1-Deoxy-D-xylulose -> H2O + CO2 + NH3 + Pyruvate + 2 H+ + 4-Methyl-5--2-hydroxyethyl-thiazole + 4-Hydroxy-benzylalcohol in the cytosol. thiazole synthesis from xylulose, no gene assigned.
- Pyruvate + H+ + Protein N-pros-phosphohistidine -> Phosphoenolpyruvate + Protein histidine in the cytosol. Phosphoenolpyruvate:protein-L-histidine N-pros-phosphotransferase (EC 2.7.3.9), no gene assigned.
- Phosphoenolpyruvate + CDP -> Pyruvate + CTP in the cytosol. CTP:pyruvate O2-phosphotransferase (EC 2.7.1.40), no gene assigned.
- Pyruvate + 2 H+ + 2,2-Dialkylglycine -> CO2 + L-Alanine + Dialkyl ketone in the cytosol. 2,2-Dialkylglycine carboxylyase(amino-transferring) (EC 4.1.1.64), no gene assigned.
- H2O + N-Acetylmuramoyl-Ala <-> L-Alanine + N-Acetyl-D-muramoate in the cytosol. N-Acetylmuramoyl-Ala amidohydrolase (EC 3.5.1.28), no gene assigned.
- L-Alanine + GSH <-> Cys-Gly + 5-L-Glutamyl-L-alanine in the cytosol. g-glutamyltransferase (EC 2.3.2.2), no gene assigned.
- H2O + N-Acetylmuramoyl-Ala <-> L-Alanine + N-Acetylmuramate in the cytosol. N-Acetylmuramoyl-Ala amidohydrolase (EC 3.5.1.28), no gene assigned.
- CoA + Pyruvate + FMN + H+ -> CO2 + Acetyl-CoA + FMNH2 in the cytosol. PDH2 (EC 1.2.7.1), no gene assigned.
- Acetyl-CoA + Bekanamycin -> CoA + H+ + N6'-Acetylkanamycin-B in the cytosol. Acetyl-CoA:kanamycin-B N6'-acetyltransferase (EC 2.3.1.82), no gene assigned.
- Acetyl-CoA + Chloramphenicol -> CoA + Chloramphenicol 3-acetate in the cytosol. Acetyl-CoA:chloramphenicol O3-acetyltransferase (EC 2.3.1.28), no gene assigned.
- Acetyl-CoA + Carboxybiotin-carboxyl-carrier protein -> Malonyl-CoA + Holo-[carboxylase] in the cytosol. Acetyl-CoA:carbon-dioxide ligase (ADP-forming) (EC 6.4.1.2), no gene assigned.
- 6 NADPH + Acetyl-CoA + 8 H+ + 3 Malonyl-CoA -> 2 H2O + 6 NADP + 4 CoA + 3 CO2 + octanoate in the cytosol. fatty acid synthase (n-C8:0), lumped reaction (EC 2.3.1.85), no gene assigned.
- ATP + CoA + H+ + octanoate -> PPi + AMP + Octanoyl-CoA in the cytosol. fatty-acid-CoA ligase (octanoate transport via vectoral Co-A coupling) (EC 6.2.1.3), no gene assigned.
- 2 NADPH + 3 H+ + Malonyl-CoA + Octanoyl-CoA -> H2O + 2 NADP + CoA + CO2 + Decanoyl-CoA in the cytosol. fatty acyl-CoA synthase (n-C10:0CoA) (EC 2.3.1.86), no gene assigned.
- 2 NADPH + 3 H+ + Malonyl-CoA + Decanoyl-CoA -> H2O + 2 NADP + CoA + CO2 + Lauroyl-CoA in the cytosol. fatty-acyl-CoA synthase (n-C12:0CoA) (EC 2.3.1.86), no gene assigned.
- 2 NADPH + 3 H+ + Malonyl-CoA + Lauroyl-CoA -> H2O + 2 NADP + CoA + CO2 + Myristoyl-CoA in the cytosol. fatty-acyl-CoA synthase (n-C14:0CoA) (EC 2.3.1.86), no gene assigned.
- Glycerol-3-phosphate + 0.1 Palmitoyl-CoA + 0.03 strcoa + 0.03 Myristoyl-CoA + 0.07 fa11coa + 0.17 fa12coa + 0.01 fa1coa + 0.2 fa3coa + 0.34 fa4coa + 0.05 fa6coa <-> CoA + 0.01 1ag3p_BS in the cytosol. G3POA_BS (EC 2.3.1.15), no gene assigned.
- Glycerol-3-phosphate + 0.1 Palmitoyl-CoA + 0.03 strcoa + 0.03 Myristoyl-CoA + 0.07 Iso-C17:0 CoA + 0.17 Anteiso-C17:0 CoA + 0.01 Iso-C14:0 CoA + 0.2 Iso-C15:0 CoA + 0.34 Anteiso-C15:0 CoA + 0.05 Iso-C16:0 CoA <-> CoA + 0.01 1ag3p_BS in the cytosol. glycerol-3-phosphate O-acyltransferase (EC 2.3.1.15), no gene assigned.
- CoA + Myristoyl-ACP <-> Myristoyl-CoA + ACP in the cytosol. tetradecanoyl-ACP:[acyl-carrier-protein] transferase (EC 2.3.1.1), no gene assigned.
- 2 NADPH + 3 H+ + Malonyl-CoA + Myristoyl-CoA -> H2O + 2 NADP + CoA + CO2 + Palmitoyl-CoA in the cytosol. fatty-acyl-CoA synthase (n-C16:0CoA) (EC 2.3.1.86), no gene assigned.
- 2 NADPH + 3 H+ + Malonyl-CoA + Palmitoyl-CoA -> H2O + 2 NADP + CoA + CO2 + strcoa in the cytosol. fatty-acyl-CoA synthase (n-C18:0CoA) (EC 2.3.1.86), no gene assigned.
- strcoa + 1-octadecanoyl-sn-glycerol 3-phosphate -> CoA + 1,2-dioctadecanoyl-sn-glycerol 3-phosphate in the cytosol. stearoyl-1-acylglycerol-3-phosphate O-acyltransferase (EC 2.3.1.51), no gene assigned.
- CTP + 1,2-dioctadecanoyl-sn-glycerol 3-phosphate <-> PPi + CDP-1,2-dioctadecanoylglycerol in the cytosol. CDP-diacylglycerol synthetase (n-C18:0) (EC 2.7.7.41), no gene assigned.
- Glycerol-3-phosphate + CDP-1,2-dioctadecanoylglycerol <-> CMP + Phosphatidylglycerophosphate dioctadecanoyl in the cytosol. Phosphatidylglycerol synthase (n-C18:0) (EC 2.7.8.5), no gene assigned.
- Glycerol-3-phosphate + Palmitoyl-CoA -> CoA + 1-hexadecanoyl-sn-glycerol 3-phosphate in the cytosol. palmitoyl-glycerol-3-phosphate O-acyltransferase (EC 2.3.1.15), no gene assigned.
- Palmitoyl-ACP + 1-hexadecanoyl-sn-glycerol 3-phosphate -> ACP + 1,2-dihexadecanoyl-sn-glycerol 3-phosphate in the cytosol. 1-hexadecanoyl-sn-glycerol 3-phosphate O-acyltransferase (n-C16:0) (EC 2.3.1.51), no gene assigned.
- Tetradecenoyl-ACP + 1-tetradec-7-enoyl-sn-glycerol 3-phosphate <-> ACP + 1,2-ditetradec-7-enoyl-sn-glycerol 3-phosphate in the cytosol. 1-tetradec-7-enoyl-sn-glycerol 3-phosphate O-acyltransferase (n-C14:1) (EC 2.3.1.51), no gene assigned.
- Octadecenoyl-ACP + 1-octadec-11-enoyl-sn-glycerol 3-phosphate <-> ACP + 1,2-dioctadec-11-enoyl-sn-glycerol 3-phosphate in the cytosol. 1-octadec-7-enoyl-sn-glycerol 3-phosphate O-acyltransferase (n-C18:1) (EC 2.3.1.51), no gene assigned.
- Glycerol-3-phosphate + Tetradecenoyl-ACP <-> ACP + 1-tetradec-7-enoyl-sn-glycerol 3-phosphate in the cytosol. glycerol-3-phosphate acyltransferase (C14:1) (EC 2.3.1.15), no gene assigned.
- Glycerol-3-phosphate + Octadecenoyl-ACP <-> ACP + 1-octadec-11-enoyl-sn-glycerol 3-phosphate in the cytosol. glycerol-3-phosphate acyltransferase (C18:1) (EC 2.3.1.15), no gene assigned.
- H2O + 1-octadec-11-enoyl-sn-glycerol 3-phosphate -> H+ + Glycerol-3-phosphate + octadecenoate in the cytosol. Lysophospholipase L1 (2-acylglycerophosphotidate, n-C18:1) (periplasm) (EC 3.1.1.5), no gene assigned.
- Glycerol-3-phosphate + Dodecanoyl-ACP -> ACP + 1-dodecanoyl-sn-glycerol 3-phosphate in the cytosol. glycerol-3-phosphate acyltransferase (C12:0) (EC 2.3.1.15), no gene assigned.
- Dodecanoyl-ACP + 1-dodecanoyl-sn-glycerol 3-phosphate -> ACP + 1,2-didodecanoyl-sn-glycerol 3-phosphate in the cytosol. 1-tetradecanoyl-sn-glycerol 3-phosphate O-acyltransferase (n-C12:0) (EC 2.3.1.51), no gene assigned.
- CTP + 1,2-didodecanoyl-sn-glycerol 3-phosphate <-> PPi + CDP-1,2-didodecanoylglycerol in the cytosol. CDP-diacylglycerol synthetase (n-C12:0) (EC 2.7.7.41), no gene assigned.
- Glycerol-3-phosphate + CDP-1,2-didodecanoylglycerol <-> CMP + Phosphatidylglycerophosphate didodecanoyl in the cytosol. Phosphatidylglycerol synthase (n-C12:0) (EC 2.7.8.5), no gene assigned.
- H2O + 1-dodecanoyl-sn-glycerol 3-phosphate -> H+ + Glycerol-3-phosphate + ddca in the cytosol. Lysophospholipase L1 (2-acylglycerophosphotidate, n-C12:0) (periplasm) (EC 3.1.1.5), no gene assigned.
- Glycerol-3-phosphate + Myristoyl-ACP -> ACP + 1-tetradecanoyl-sn-glycerol 3-phosphate in the cytosol. glycerol-3-phosphate acyltransferase (C14:0) (EC 2.3.1.15), no gene assigned.
- Myristoyl-ACP + 1-tetradecanoyl-sn-glycerol 3-phosphate -> ACP + 1,2-ditetradecanoyl-sn-glycerol 3-phosphate in the cytosol. 1-tetradecanoyl-sn-glycerol 3-phosphate O-acyltransferase (n-C14:0) (EC 2.3.1.51), no gene assigned.
- CTP + 1,2-ditetradecanoyl-sn-glycerol 3-phosphate <-> PPi + CDP-1,2-ditetradecanoylglycerol in the cytosol. CDP-diacylglycerol synthetase (n-C14:0) (EC 2.7.7.41), no gene assigned.
- Glycerol-3-phosphate + CDP-1,2-ditetradecanoylglycerol <-> CMP + Phosphatidylglycerophosphate ditetradecanoyl in the cytosol. Phosphatidylglycerol synthase (n-C14:0) (EC 2.7.8.5), no gene assigned.
- H2O + 1-tetradecanoyl-sn-glycerol 3-phosphate -> H+ + Glycerol-3-phosphate + Myristic acid in the cytosol. Lysophospholipase L1 (2-acylglycerophosphotidate, n-C14:0) (periplasm) (EC 3.1.1.5), no gene assigned.
- Glycerol-3-phosphate + Palmitoyl-ACP -> ACP + 1-hexadecanoyl-sn-glycerol 3-phosphate in the cytosol. glycerol-3-phosphate acyltransferase (C16:0) (EC 2.3.1.15), no gene assigned.
- H2O + 1-hexadecanoyl-sn-glycerol 3-phosphate -> H+ + Glycerol-3-phosphate + Palmitate in the cytosol. Lysophospholipase L1 (2-acylglycerophosphotidate, n-C16:0) (periplasm) (EC 3.1.1.5), no gene assigned.
- Glycerol-3-phosphate + Hexadecenoyl-ACP -> ACP + 1-hexadec-9-enoyl-sn-glycerol 3-phosphate in the cytosol. glycerol-3-phosphate acyltransferase (C16:1) (EC 2.3.1.15), no gene assigned.
- Hexadecenoyl-ACP + 1-hexadec-9-enoyl-sn-glycerol 3-phosphate -> ACP + 1,2-dihexadec-9-enoyl-sn-glycerol 3-phosphate in the cytosol. 1-hexadec-7-enoyl-sn-glycerol 3-phosphate O-acyltransferase (n-C16:1) (EC 2.3.1.51), no gene assigned.
- CTP + 1,2-dihexadec-9-enoyl-sn-glycerol 3-phosphate <-> PPi + CDP-1,2-dihexadec-9-enoylglycerol in the cytosol. CDP-diacylglycerol synthetase (n-C16:1) (EC 2.7.7.41), no gene assigned.
- Glycerol-3-phosphate + CDP-1,2-dihexadec-9-enoylglycerol <-> CMP + Phosphatidylglycerophosphate dihexadec-9-enoyl in the cytosol. Phosphatidylglycerol synthase (n-C16:1) (EC 2.7.8.5), no gene assigned.
- H2O + 1-hexadec-9-enoyl-sn-glycerol 3-phosphate -> H+ + Glycerol-3-phosphate + hexadecenoate in the cytosol. Lysophospholipase L1 (2-acylglycerophosphotidate, n-C16:1) (periplasm) (EC 3.1.1.5), no gene assigned.
- Glycerol-3-phosphate + Octadecanoyl-ACP -> ACP + 1-octadecanoyl-sn-glycerol 3-phosphate in the cytosol. glycerol-3-phosphate acyltransferase (C18:0) (EC 2.3.1.15), no gene assigned.
- Octadecanoyl-ACP + 1-octadecanoyl-sn-glycerol 3-phosphate -> ACP + 1,2-dioctadecanoyl-sn-glycerol 3-phosphate in the cytosol. 1-octadecanoyl-sn-glycerol 3-phosphate O-acyltransferase (n-C18:0) (EC 2.3.1.51), no gene assigned.
- H2O + 1-octadecanoyl-sn-glycerol 3-phosphate -> H+ + Glycerol-3-phosphate + ocdca in the cytosol. Lysophospholipase L1 (2-acylglycerophosphotidate, n-C18:0) (periplasm) (EC 3.1.1.5), no gene assigned.
- Glycerol-3-phosphate + CDP-1,2-ditetradec-7-enoylglycerol <-> CMP + Phosphatidylglycerophosphate ditetradec-7-enoyl in the cytosol. Phosphatidylglycerol synthase (n-C14:1) (EC 2.7.8.5), no gene assigned.
- Glycerol-3-phosphate + CDP-1,2-dihexadecanoylglycerol -> CMP + Phosphatidylglycerophosphate dihexadecanoyl in the cytosol. Phosphatidylglycerol synthase (n-C16:0) (EC 2.7.8.5), no gene assigned.
- Glycerol-3-phosphate + CDP-1,2-dioctadec-11-enoylglycerol <-> CMP + Phosphatidylglycerophosphate dioctadec-11-enoyl in the cytosol. Phosphatidylglycerol synthase (n-C18:1) (EC 2.7.8.5), no gene assigned.
- Glycerol-3-phosphate + Myristoyl-CoA -> CoA + 1-tetradecanoyl-sn-glycerol 3-phosphate in the cytosol. myristoyl-glycerol-3-phosphate O-acyltransferase (EC 2.3.1.15), no gene assigned.
- Myristoyl-CoA + 1-tetradecanoyl-sn-glycerol 3-phosphate -> CoA + 1,2-ditetradecanoyl-sn-glycerol 3-phosphate in the cytosol. myristoyl-1-acylglycerol-3-phosphate O-acyltransferase (EC 2.3.1.51), no gene assigned.
- Glycerol-3-phosphate + fa11coa -> CoA + 1-isoheptadecanoyl-sn-glycerol 3-phosphate in the cytosol. isoheptadecanoyl-glycerol-3-phosphate O-acyltransferase (EC 2.3.1.15), no gene assigned.
- fa11coa + 1-isoheptadecanoyl-sn-glycerol 3-phosphate -> CoA + 1,2-diisoheptadecanoyl-sn-glycerol 3-phosphate in the cytosol. isoheptadecanoyl-1-acylglycerol-3-phosphate O-acyltransferase (EC 2.3.1.51), no gene assigned.
- CTP + 1,2-diisoheptadecanoyl-sn-glycerol 3-phosphate <-> PPi + CDP-1,2-diisoheptadecanoylglycerol in the cytosol. isoheptadecanoyl-phosphatidate cytidylyltransferase (EC 2.7.7.41), no gene assigned.
- Glycerol-3-phosphate + CDP-1,2-diisoheptadecanoylglycerol -> CMP + Diisoheptadecanoylphosphatidylglycerophosphate in the cytosol. isoheptadecanoyl-CDPdiacylglycerol:sn-glycerol-3-phosphate 3-phosphatidyltransferase (EC 2.7.8.5), no gene assigned.
- Glycerol-3-phosphate + fa12coa -> CoA + 1-anteisoheptadecanoyl-sn-glycerol 3-phosphate in the cytosol. anteisoheptadecanoyl-glycerol-3-phosphate O-acyltransferase (EC 2.3.1.15), no gene assigned.
- fa12coa + 1-anteisoheptadecanoyl-sn-glycerol 3-phosphate -> CoA + 1,2-dianteisoheptadecanoyl-sn-glycerol 3-phosphate in the cytosol. anteisoheptadecanoyl-1-acylglycerol-3-phosphate O-acyltransferase (EC 2.3.1.51), no gene assigned.
- CTP + 1,2-dianteisoheptadecanoyl-sn-glycerol 3-phosphate <-> PPi + CDP-1,2-dianteisoheptadecanoylglycerol in the cytosol. anteisoheptadecanoyl-phosphatidate cytidylyltransferase (EC 2.7.7.41), no gene assigned.
- Glycerol-3-phosphate + CDP-1,2-dianteisoheptadecanoylglycerol -> CMP + Dianteisoheptadecanoylphosphatidylglycerophosphate in the cytosol. anteisoheptadecanoyl-CDPdiacylglycerol:sn-glycerol-3-phosphate 3-phosphatidyltransferase (EC 2.7.8.5), no gene assigned.
- Glycerol-3-phosphate + fa1coa -> CoA + 1-isotetradecanoyl-sn-glycerol 3-phosphate in the cytosol. isotetradecanoyl-glycerol-3-phosphate O-acyltransferase (EC 2.3.1.15), no gene assigned.
- fa1coa + 1-isotetradecanoyl-sn-glycerol 3-phosphate -> CoA + 1,2-diisotetradecanoyl-sn-glycerol 3-phosphate in the cytosol. isotetradecanoyl-1-acylglycerol-3-phosphate O-acyltransferase (EC 2.3.1.51), no gene assigned.
- CTP + 1,2-diisotetradecanoyl-sn-glycerol 3-phosphate <-> PPi + CDP-1,2-diisotetradecanoylglycerol in the cytosol. isotetradecanoyl-phosphatidate cytidylyltransferase (EC 2.7.7.41), no gene assigned.
- Glycerol-3-phosphate + CDP-1,2-diisotetradecanoylglycerol -> CMP + Diisotetradecanoylphosphatidylglycerophosphate in the cytosol. isotetradecanoyl-CDPdiacylglycerol:sn-glycerol-3-phosphate 3-phosphatidyltransferase (EC 2.7.8.5), no gene assigned.
- Glycerol-3-phosphate + fa3coa -> CoA + 1-isopentadecanoyl-sn-glycerol 3-phosphate in the cytosol. isopentadecanoyl-glycerol-3-phosphate O-acyltransferase (EC 2.3.1.15), no gene assigned.
- fa3coa + 1-isopentadecanoyl-sn-glycerol 3-phosphate -> CoA + 1,2-diisopentadecanoyl-sn-glycerol 3-phosphate in the cytosol. isopentadecanoyl-1-acylglycerol-3-phosphate O-acyltransferase (EC 2.3.1.51), no gene assigned.
- CTP + 1,2-diisopentadecanoyl-sn-glycerol 3-phosphate <-> PPi + CDP-1,2-diisopentadecanoylglycerol in the cytosol. isopentadecanoyl-phosphatidate cytidylyltransferase (EC 2.7.7.41), no gene assigned.
- Glycerol-3-phosphate + CDP-1,2-diisopentadecanoylglycerol -> CMP + Diisopentadecanoylphosphatidylglycerophosphate in the cytosol. isopentadecanoyl-CDPdiacylglycerol:sn-glycerol-3-phosphate 3-phosphatidyltransferase (EC 2.7.8.5), no gene assigned.
- Glycerol-3-phosphate + fa4coa -> CoA + 1-anteisopentadecanoyl-sn-glycerol 3-phosphate in the cytosol. anteisopentadecanoyl-glycerol-3-phosphate O-acyltransferase (EC 2.3.1.15), no gene assigned.
- fa4coa + 1-anteisopentadecanoyl-sn-glycerol 3-phosphate -> CoA + 1,2-dianteisopentadecanoyl-sn-glycerol 3-phosphate in the cytosol. anteisopentadecanoyl-1-acylglycerol-3-phosphate O-acyltransferase (EC 2.3.1.51), no gene assigned.
- CTP + 1,2-dianteisopentadecanoyl-sn-glycerol 3-phosphate <-> PPi + CDP-1,2-dianteisopentadecanoylglycerol in the cytosol. anteisopentadecanoyl-phosphatidate cytidylyltransferase (EC 2.7.7.41), no gene assigned.
- Glycerol-3-phosphate + CDP-1,2-dianteisopentadecanoylglycerol -> CMP + Dianteisopentadecanoylphosphatidylglycerophosphate in the cytosol. anteisopentadecanoyl-CDPdiacylglycerol:sn-glycerol-3-phosphate 3-phosphatidyltransferase (EC 2.7.8.5), no gene assigned.
- Glycerol-3-phosphate + fa6coa -> CoA + 1-isohexadecanoyl-sn-glycerol 3-phosphate in the cytosol. isohexadecanoyl-glycerol-3-phosphate O-acyltransferase (EC 2.3.1.15), no gene assigned.
- fa6coa + 1-isohexadecanoyl-sn-glycerol 3-phosphate -> CoA + 1,2-diisohexadecanoyl-sn-glycerol 3-phosphate in the cytosol. isohexadecanoyl-1-acylglycerol-3-phosphate O-acyltransferase (EC 2.3.1.51), no gene assigned.
- CTP + 1,2-diisohexadecanoyl-sn-glycerol 3-phosphate <-> PPi + CDP-1,2-diisohexadecanoylglycerol in the cytosol. isohexadecanoyl-phosphatidate cytidylyltransferase (EC 2.7.7.41), no gene assigned.
- Glycerol-3-phosphate + CDP-1,2-diisohexadecanoylglycerol -> CMP + Diisohexadecanoylphosphatidylglycerophosphate in the cytosol. isohexadecanoyl-CDPdiacylglycerol:sn-glycerol-3-phosphate 3-phosphatidyltransferase (EC 2.7.8.5), no gene assigned.
- ATP + CoA + H+ + ocdca -> PPi + AMP + strcoa in the cytosol. fatty-acid-CoA ligase (octadecanoate transport via vectoral Co-A coupling) (EC 6.2.1.3), no gene assigned.
- 6 NADPH + 9 H+ + 3 Malonyl-CoA + ocdca -> 3 H2O + 6 NADP + 3 CoA + 3 CO2 + tetracosanoate in the cytosol. fatty acid synthase (n-C24:0), lumped reaction (EC 2.3.1.85), no gene assigned.
- 2 NADPH + 3 H+ + Malonyl-CoA + tetracosanoate -> H2O + 2 NADP + CoA + CO2 + hexacosanoate in the cytosol. fatty acid synthase (n-C26:0) (EC 2.3.1.85), no gene assigned.
- ATP + CoA + H+ + hexacosanoate -> PPi + AMP + Hexacosanoyl-CoA in the cytosol. fatty-acid--CoA ligase (n-C26:0), peroxisomal (EC 6.2.1.3), no gene assigned.
- ATP + CoA + H+ + tetracosanoate -> PPi + AMP + Lignoceroyl-CoA in the cytosol. fatty-acid--CoA ligase (n-C24:0), peroxisomal (EC 6.2.1.3), no gene assigned.
- ATP + CoA + H+ + hexadecenoate -> PPi + AMP + Hexadecenoyl-CoA in the cytosol. fatty-acid-CoA ligase (hexadecenoate transport via vectoral Co-A coupling) (EC 6.2.1.3), no gene assigned.
- 2 NADPH + 3 H+ + Malonyl-CoA + Palmitate -> H2O + 2 NADP + CoA + CO2 + ocdca in the cytosol. fatty acid synthase (n-C18:0) (EC 2.3.1.85), no gene assigned.
- Palmitoyl-CoA + 1-hexadecanoyl-sn-glycerol 3-phosphate -> CoA + 1,2-dihexadecanoyl-sn-glycerol 3-phosphate in the cytosol. palmitoyl-1-acylglycerol-3-phosphate O-acyltransferase (EC 2.3.1.51), no gene assigned.
- CTP + 1,2-dihexadecanoyl-sn-glycerol 3-phosphate <-> PPi + CDP-1,2-dihexadecanoylglycerol in the cytosol. CDP-diacylglycerol synthetase (n-C16:0) (EC 2.7.7.41), no gene assigned.
- 2 NADPH + 3 H+ + Malonyl-CoA + Myristic acid -> H2O + 2 NADP + CoA + CO2 + Palmitate in the cytosol. fatty acid synthase (n-C16:0) (EC 2.3.1.85), no gene assigned.
- ATP + CoA + H+ + ddca -> PPi + AMP + Lauroyl-CoA in the cytosol. fatty-acid-CoA ligase (dodecanoate transport via vectoral Co-A coupling) (EC 6.2.1.3), no gene assigned.
- 2 NADPH + 3 H+ + Malonyl-CoA + ddca -> H2O + 2 NADP + CoA + CO2 + Myristic acid in the cytosol. fatty acid synthase (n-C14:0) (EC 2.3.1.85), no gene assigned.
- ATP + CoA + H+ + octadecenoate -> PPi + AMP + Octadecenoyl-CoA in the cytosol. fatty-acid-CoA ligase (octadecenoate transport via vectoral Co-A coupling) (EC 6.2.1.3), no gene assigned.
- H2O + 1-tetradec-7-enoyl-sn-glycerol 3-phosphate -> H+ + Glycerol-3-phosphate + tetradecenoate in the cytosol. Lysophospholipase L1 (2-acylglycerophosphotidate, n-C14:1) (periplasm) (EC 3.1.1.5), no gene assigned.
- ATP + CoA + H+ + tetradecenoate -> PPi + AMP + Tetradecenoyl-CoA in the cytosol. fatty-acid-CoA ligase (tetradecenoate transport via vectoral Co-A coupling) (EC 6.2.1.3), no gene assigned.
- CTP + 1,2-dioctadec-11-enoyl-sn-glycerol 3-phosphate <-> PPi + CDP-1,2-dioctadec-11-enoylglycerol in the cytosol. CDP-diacylglycerol synthetase (n-C18:1) (EC 2.7.7.41), no gene assigned.
- CTP + 1,2-ditetradec-7-enoyl-sn-glycerol 3-phosphate <-> PPi + CDP-1,2-ditetradec-7-enoylglycerol in the cytosol. CDP-diacylglycerol synthetase (n-C14:1) (EC 2.7.7.41), no gene assigned.
- 2 NADPH + 3 H+ + Malonyl-CoA + octanoate -> H2O + 2 NADP + CoA + CO2 + Decanoate in the cytosol. fatty acid synthase (n-C10:0) (EC 2.3.1.85), no gene assigned.
- ATP + CoA + H+ + Decanoate -> PPi + AMP + Decanoyl-CoA in the cytosol. fatty-acid-CoA ligase (decanoate transport via vectoral Co-A coupling) (EC 6.2.1.3), no gene assigned.
- 2 NADPH + 3 H+ + Malonyl-CoA + Decanoate -> H2O + 2 NADP + CoA + CO2 + ddca in the cytosol. fatty acid synthase (n-C12:0) (EC 2.3.1.85), no gene assigned.
- 6 NADPH + Acetyl-CoA + 9 H+ + 3 Malonyl-CoA -> 3 H2O + 6 NADP + 3 CoA + 3 CO2 + Octanoyl-CoA in the cytosol. fatty acyl-CoA synthase (n-C8:0CoA), lumped reaction (EC 2.3.1.86), no gene assigned.
- ATP + H2CO3 + Holo-[carboxylase] <-> ADP + Phosphate + H+ + Carboxybiotin-carboxyl-carrier protein in the cytosol. biotin-carboxyl-carrier-protein:carbon-dioxide ligase (ADP-forming) (EC 6.3.4.14), no gene assigned.
- Acetyl-CoA + Spermidine -> CoA + H+ + N8-Acetylspermidine in the cytosol. Spermidine acetyltransferase (N8) (EC 2.3.1.57), no gene assigned.
- 2 Acetyl-CoA + Spermine -> 2 CoA + 2 H+ + N1,N12-Diacetylspermine in the cytosol. Spermidine acetyltransferase (spermine) (EC 2.3.1.57), no gene assigned.
- Acetyl-CoA + Phosphinothricin <-> CoA + N-Acetylphinothricin in the cytosol. acetyl-CoA:phosphinothricin N-acetyltransferase (EC 2.3.1.183), no gene assigned.
- 5-10-Methylenetetrahydrofolate + dUMP + FMNH2 <-> FMN + Tetrahydrofolate + dTMP in the cytosol. TMDSf (EC 2.1.1.45), no gene assigned.
- NAD + Tetrahydrofolate -> NADH + 3 H+ + Folate in the cytosol. 5,6,7,8-Tetrahydrofolate:NAD+ oxidoreductase (EC 1.5.1.3), no gene assigned.
- NADP + Tetrahydrofolate -> NADPH + 3 H+ + Folate in the cytosol. 5,6,7,8-Tetrahydrofolate:NADP+ oxidoreductase (EC 1.5.1.3), no gene assigned.
- Pyruvate + dCTP <-> Phosphoenolpyruvate + dCDP in the cytosol. rxn90004 (EC 2.7.1.40), no gene assigned.
- UDP + Phosphoenolpyruvate -> Pyruvate + UTP in the cytosol. UTP:pyruvate O2-phosphotransferase (EC 2.7.1.40), no gene assigned.
- Pyruvate + TTP <-> Phosphoenolpyruvate + dTDP in the cytosol. rxn90005 (EC 2.7.1.40), no gene assigned.
- Phosphoenolpyruvate + IDP -> Pyruvate + ITP in the cytosol. ITP:pyruvate O2-phosphotransferase (EC 2.7.1.40), no gene assigned.
- ITP + D-fructose-6-phosphate -> IDP + D-fructose-1,6-bisphosphate in the cytosol. ITP:D-fructose-6-phosphate 1-phosphotransferase (EC 2.7.1.11), no gene assigned.
- AMP + ITP <-> ADP + IDP in the cytosol. adentylate kinase (ITP) (EC 2.7.4.3), no gene assigned.
- ITP + Sedoheptulose7-phosphate -> IDP + Sedoheptulose 1,7-bisphosphate in the cytosol. ITP:Sedoheptulose 7-phosphate 1-phosphotransferase (EC 2.7.1.11), no gene assigned.
- UTP + D-fructose-6-phosphate -> UDP + D-fructose-1,6-bisphosphate in the cytosol. UTP:D-fructose-6-phosphate 1-phosphotransferase (EC 2.7.1.11), no gene assigned.
- UTP + Sedoheptulose7-phosphate -> UDP + Sedoheptulose 1,7-bisphosphate in the cytosol. UTP:Sedoheptulose 7-phosphate 1-phosphotransferase (EC 2.7.1.11), no gene assigned.
- UTP + N-Acetyl-D-glucosamine1-phosphate <-> PPi + UDP-N-acetyl-D-galactosamine in the cytosol. UDP-N-acetylglucosamine diphosphorylase (EC 2.7.7.23), no gene assigned.
- H2O + UDP-N-acetyl-D-galactosamine -> UMP + N-Acetyl-D-galactosamine 1-phosphate in the cytosol. UDP-N-acetyl-D-galactosamine pyrophosphohydrolase (periplasm) (EC 3.6.1.45), no gene assigned.
- Undecaprenylphosphate + UDP-N-acetylmuramoyl-L-alanyl-D-glutamyl-L-lysyl-D-alanyl-D-alanine <-> UMP + N-acetylmuramoyl-L-alanyl-D-glutamyl-L-lysyl-D-alanyl-D-alanine-diphosphoundecaprenol in the cytosol. UDPMurAc(oyl-L-Ala-D-gamma-Glu-L-Lys-D-Ala-D-Ala):undecaprenyl- (EC 2.7.8.13), no gene assigned.
- UDP-N-acetylglucosamine + N-acetylmuramoyl-L-alanyl-D-glutamyl-L-lysyl-D-alanyl-D-alanine-diphosphoundecaprenol <-> UDP + Undecaprenyl-diphospho-N-acetylmuramoyl-(N-acetylglucosamine)-L-alanyl-D-glutamyl-L-lysyl-D-alanyl-D-alanine in the cytosol. UDP-N-acetylglucosamine-N-acetylmuramyl-(pentapeptide)pyrophosphoryl-undecaprenol N-acetylglucosamine transferase (EC 2.4.1.227), no gene assigned.
- ATP + NH3 + Undecaprenyl-diphospho-N-acetylmuramoyl-(N-acetylglucosamine)-L-alanyl-D-glutamyl-L-lysyl-D-alanyl-D-alanine -> ADP + Phosphate + H+ + Undecaprenyl-diphospho-N-acetylmuramoyl-(N-acetylglucosamine)-L-alanyl-D-glutaminyl-L-lysyl-D-alanyl-D-alanine in the cytosol. Undecaprenyl-diphospho-N-acetylmuramoyl-(N-acetylglucosamine)- (EC 6.3.1.2), no gene assigned.
- CTP + D-fructose-6-phosphate -> CDP + D-fructose-1,6-bisphosphate in the cytosol. CTP:D-fructose-6-phosphate 1-phosphotransferase (EC 2.7.1.11), no gene assigned.
- CTP + Sedoheptulose7-phosphate -> CDP + Sedoheptulose 1,7-bisphosphate in the cytosol. CTP:Sedoheptulose 7-phosphate 1-phosphotransferase (EC 2.7.1.11), no gene assigned.
- CTP + flavodoxin (reduced) <-> H2O + dCTP + flavodoxin (oxidized) in the cytosol. ribonucleoside-triphosphate reductase (CTP) (flavodoxin), no gene assigned.
- NADPH + H+ + flavodoxin (oxidized) <-> NADP + flavodoxin (reduced) in the cytosol. flavodoxin reductase (NADPH) (EC 1.18.1.2), no gene assigned.
- ATP + flavodoxin (reduced) <-> H2O + dATP + flavodoxin (oxidized) in the cytosol. ribonucleoside-triphosphate reductase (ATP) (flavodoxin), no gene assigned.
- H+ + dATP + 3-Phosphoglycerate <-> dADP + 1,3-Bisphospho-D-glycerate in the cytosol. rxn90003 (EC 2.7.2.3), no gene assigned.
- H2O + 1,3-Bisphospho-D-glycerate -> Phosphate + 2 H+ + 3-Phosphoglycerate in the cytosol. 3-Phospho-D-glyceroyl phosphate phosphohydrolase (EC 3.6.1.7), no gene assigned.